One subsystem of PlantCoreMetabolism v2.0.0 (corihart/Thesis_code), a genome-scale metabolic model of an organism or community that the file does not name: 4 reactions.

1. RXN-7978:NIL, EC 1.14.13.90
   CPD1F-130 + 2 Reduced_ferredoxins + OXYGEN-MOLECULE + 2 H+ => H2O + 2 Oxidized_ferredoxins + CPD1F-131  (plastid)

2. RXN-7979:NIL, EC 1.14.13.90
   CPD1F-131 + 2 Reduced_ferredoxins + OXYGEN-MOLECULE + 2 H+ => CPD1F-133 + H2O + 2 Oxidized_ferredoxins  (plastid)

3. RXN-7984:NIL, EC 1.10.99.3
   CPD1F-133 + L-Ascorbate => CPD1F-131 + H2O + L-DEHYDRO-ASCORBATE  (plastid)

4. RXN-7985:NIL, EC 1.10.99.3
   CPD1F-131 + L-Ascorbate => CPD1F-130 + H2O + L-DEHYDRO-ASCORBATE  (plastid)

Subsystem: xanthophyllcycle